272944.4 (emmamglass/PATHGENN): Reactions with no subsystem
Organism: Rickettsia conorii str. Malish 7
137 reactions and 79 genes.
Identifiers like rco:RC1096 are KEGG genes, often of other species, which seem to stand in for this genome's matching genes.

reaction | equation | compartment | EC | gene rule | PMID
rxn15043_c: (Deoxyribonucleotide)n:5'-phospho-(deoxyribonucleotide)m ligase (AMP-forming, NMN-forming) | DNA 5'-phosphate + NAD <-> AMP + Nicotinamide ribonucleotide + DNA | cytosol | 6.5.1.2 | rco:RC1096 or rmc:RMONA_03735 or rum:CK1_05510 | -
rxn15042_c: (Deoxyribonucleotide)n:5'-phospho-(deoxyribonucleotide)m ligase (AMP-forming) | DNA 5'-phosphate + ATP <-> PPi + AMP + DNA | cytosol | 6.5.1.1 | mgos:DIU38_006105 or mgos:DIU38_016475 | -
rxn33884_c: Cytochrome C Oxidase | O2 + 4 Cytochrome c2+ + 4 H+ <-> 4 Cytochrome c3+ + 2 H2O | cytosol | 1.7.2.1, 1.9.3.1 | rco:RC0553 or rco:RC0555 or slim:SCL_0255 or hhy:Halhy_4875 or rhj:HZY79_01585 or rpk:RPR_02020 | -
rxn03264_c: Atp:L-Selenomethione S-Adenosyltransferase | Selenomethionine + H2O + ATP <-> Se-Adenosylselenomethionine + Phosphate + PPi + H+ | cytosol | 2.5.1.6 | rpl:H375_7460 or rak:A1C_06040 or ras:RAS_13420 | -
rxn31690_c: R04984_c | 2-Hexaprenyl-3-methyl-5-hydroxy-6-methoxy-1,4-benzoquinone + H2O + NADP -> 2-Hexaprenyl-3-methyl-6-methoxy-1,4-benzoquinone + NADPH + O2 + ADP | cytosol | 1.14.13.- | rco:RC0239 | -
rxn38078_c: Dihydrolipoamide Dehydrogenase | NAD + Dihydrolipoamide <-> Lipoamide + NADH + H+ | cytosol | 1.8.1.4 | rco:RC0693 or rco:RC1239 | -
rxn38276_c: PYRUVATEDECARB-RXN | Pyruvate + H+ + Lipoamide -> S-Acetyldihydrolipoamide + CO2 | cytosol | 1.2.4.1 | rco:RC0347 or rco:RC0348 | -
rxn30541_c: 3-Methyl-2-Oxobutanoate:Lipoamide Oxidoreductase(Decarboxylating And Acceptor-2-Methylpropanoylating) | H+ + 3-Methyl-2-oxobutanoate + Lipoamide -> S-(2-Methylpropionyl)-dihydrolipoamide + CO2 | cytosol | 1.2.4.4 | sta:STHERM_c19760 | -
rxn31250_c: 2-oxoisovalerate dehydrogenase, putative / 3-methyl-2-oxobutanoate dehydrogenase, putative / branched-chain alpha-keto acid dehydrogenase E1 alpha subunit, putative | 2-Oxo-3-methylvalerate + H+ + Lipoamide <-> S-(2-Methylbutanoyl)-dihydrolipoamide + CO2 | cytosol | 1.2.4.4 | sta:STHERM_c19760 | -
rxn06031_c: 4-Methyl-2-Oxopentanoate:[Dihydrolipoyllysine-Residue (2-Methylpropanoyl)Transferase] Lipoyllysine 2-Oxidoreductase (Decarboxylating, Acceptor-2-Methylpropanoylating) | 4MOP + Lipoamide <-> S-(3-Methylbutanoyl)-dihydrolipoamide-E + CO2 | cytosol | 1.2.4.4 | sta:STHERM_c19760 | -
rxn07214_c: S-adenosyl-L-methionine:rRNA (guanine-N2-)-methyltransferase | rRNA + S-Adenosyl-L-methionine <-> rRNA containing N2-methylguanine + S-Adenosyl-homocysteine | cytosol | 2.1.1.171, 2.1.1.172, 2.1.1.173 | dsf:UWK_00711 or rco:RC0809 | -
rxn11548_c: S-Adenosyl-L-methionine:tRNA (guanine-N1-)-methyltransferase | S-Adenosyl-L-methionine + tRNA guanine <-> tRNA containing N1-methylguanine + S-Adenosyl-homocysteine + H+ | cytosol | - | rco:RC0151 | -
rxn15882_c: ATP:N-acetyl-D-glucosamine 1-phosphotransferase | N-Acetyl-beta-D-glucosamine + ATP <-> 2-acetamido-2-deoxy-1-O-phosphonato-alpha-D-glucopyranose + ADP + H+ | cytosol | 2.7.1.162 | btr:BT_0030 | -
rxn16219_c: CTP,CTP,ATP:tRNA cytidylyl,cytidylyl,adenylyltransferase | tRNA precursor + 2 CTP + ATP <-> tRNA with a 3' CCA end + 3 PPi | cytosol | 2.7.7.72 | cob:COB47_0874 | -
rxn16223_c: ATP:tRNA adenylyltransferase | tRNA with a 3' CC + ATP <-> PPi + H+ + tRNA with a 3' CCA end | cytosol | 2.7.7.72 | cob:COB47_0874 | -
rxn16220_c: CTP:tRNA cytidylyltransferase | CTP + tRNA precursor <-> tRNA with a 3' cytidine + PPi | cytosol | 2.7.7.72 | cob:COB47_0874 | -
rxn16221_c: CTP:tRNA cytidylyltransferase | CTP + tRNA with a 3' cytidine <-> tRNA with a 3' CC + PPi + H+ | cytosol | 2.7.7.72 | cob:COB47_0874 | -
rxn26310_c: Pled | 2 GTP <-> cdiGMP + 2 PPi + 2 H+ | cytosol | 2.7.7.65 | mev:Metev_1159 or kst:KSMBR1_1896 or rco:RC0321 | -
rxn26073_c: Phosphodiesterase (Misleading) | H2O + cdiGMP <-> 5'-Phosphoguanylyl(3'->5')guanosine + H+ | cytosol | 3.1.4.52 | keu:S101446_00590 | -
rxn32810_c: 3'(2'),5'-BISPHOSPHATE-NUCLEOTIDASE-RXN | Adenosine 3-5-bisphosphate + H2O -> Phosphate + AMP | cytosol | 3.1.3.7 | rco:RC0400 or dat:HRM2_10850 | -
rxn06429_c: NADH:(quinone-acceptor) oxidoreductase | Vitamin K + NADH + H+ <-> Reduced Vitamin K + NAD | cytosol | 1.6.5.2 | rmo:MCI_01740 or rfe:RF_0372 or dat:HRM2_16600 | -
rxn06741_c: Udp-N-Acetyl-D-Galactosamine:D-Glucuronyl-N-Acetyl-1,3-Beta-D-Galactosaminylproteoglycan Beta-1,4-N-Acetylgalactosaminyltransferase | D-Glucuronyl-N-acetyl-1,3-beta-D-galactosaminylproteoglycan + UDP-N-acetyl-D-galactosamine <-> N-Acetyl-beta-D-galactosaminyl-1,4-beta-D-glucuronyl-N-acetyl-1,3- beta-D-galactosaminylproteoglycan + UDP | cytosol | 2.4.1.175 | this:HZT40_01845 or this:HZT40_01820 | -
rxn06485_c: tRNA-guanine:queuine tRNA-ribosyltransferase | tRNA guanine + Base Q <-> tRNA queuine + Guanine | cytosol | 2.4.2.29 | rco:RC1097 or psf:PSE_3210 | -
rxn02875_c: N-Acetylmuramoyl-Ala amidohydrolase | N-Acetylmuramoyl-Ala + H2O <-> N-Acetyl-D-muramoate + L-Alanine | cytosol | 3.5.1.28 | bacw:QR42_05990 or rco:RC0497 or lbm:DS830_02610 or etc:ETAC_14670 | -
rxn38907_c: Ornithine Ketoacid Aminotransferase | Pyruvate + Ornithine <-> L-Alanine + L-Glutamate5-semialdehyde | cytosol | 2.6.1.13 | - | -
rxn05296_c: Protein synthesis (B. subtilis) | 0.4928 L-Glutamate + 0.7723 Glycine + 0.5051 L-Alanine + 0.6114 L-Lysine + 0.2801 L-Aspartate + 0.3653 L-Arginine + 0.4928 L-Glutamine + 0.4091 L-Serine + 0.2145 L-Methionine + 0.1028 L-Tryptophan + 0.3329 L-Phenylalanine + 0.2097 L-Tyrosine + 0.1073 L-Cysteine + 0.6555 L-Leucine + 0.1546 L-Histidine + 0.3041 L-Proline + 0.2801 L-Asparagine + 0.5807 L-Valine + 0.3526 L-Threonine + 0.5107 L-Isoleucine <-> Protein | cytosol | - | - | -
rxn12192_c: protein synthesis reaction | 4.2 ATP + 0.05 L-Lysyl-tRNA + 0.13 L-Alanyl-tRNA + 0.07 L-Leucyl-tRNA + 0.03 L-Arginyl-tRNA + 0.04 Gln-tRNA(Gln) + 0.2 Glycyl-tRNA(Gly) + 0.02 L-Methionyl-tRNA + 0.04 L-Seryl-tRNA(Ser) + 0.08 L-Valyl-tRNA(Val) + 0.04 L-Prolyl-tRNA(Pro) + 0.02 L-Tyrosyl-tRNA(Tyr) + 0.04 L-Aspartyl-tRNA(Asp) + 0.04 L-Glutamyl-tRNA-Glu + 0.01 L-Histidyl-tRNA(His) + 0.05 L-Threonyl-tRNA(Thr) + 0.02 L-Cysteinyl-tRNA(Cys) + 0.05 L-Isoleucyl-tRNA(Ile) + 0.04 Asn-tRNA(Asn) + 0.02 L-Phenylalanyl-tRNA(Phe) + 0.01 L-Tryptophanyl-tRNA(Trp) <-> 0.0988 Protein + 0.04 tRNA(Asn) + 0.04 tRNA(Gln) + 4.2 ADP + 4.2 Phosphate + 0.02 tRNA(Tyr) + 0.13 tRNA(Ala) + 0.03 tRNA(Arg) + 0.04 tRNA(Asp) + 0.02 tRNA(Cys) + 0.04 tRNA-Glu + 0.2 tRNA(Gly) + 0.01 tRNA(His) + 0.05 tRNA(Ile) + 0.07 tRNA(Leu) + 0.05 tRNA(Lys) + 0.02 tRNA(Met) + 0.02 tRNA(Phe) + 0.04 tRNA(Pro) + 0.04 tRNA(Ser) + 0.05 tRNA(Thr) + 0.01 tRNA(Trp) + 0.08 tRNA(Val) | cytosol | - | - | -
rxn05787_c: rxn05787 | Protein <-> L-Glutamyl-tRNA-Glu | cytosol | - | - | -
rxn31475_c: L Glutamate Trna Glu Ligase Amp Forming | 33 ATP + 26 L-Glutamate + 12 tRNA-Glu <-> 22 PPi + 43 AMP + 39 H+ + 6 L-Glutamyl-tRNA-Glu | cytosol | - | - | -
rxn13032_c: Glutamyl-tRNA synthetase, mitochondrial | ATP + L-Glutamate <-> PPi + AMP + L-Glutamyl-tRNA-Glu | cytosol | - | - | -
rxn27511_c: alpha-1,4-glucan-protein synthase (UDP-forming) | Protein + UDP-GLUCOSE <-> UDP + Cpd-8540 | cytosol | 2.4.1.112 | - | -
rxn27512_c: alpha-1,4-glucan-protein synthase (UDP-forming) | General-Protein-Substrates + UDP-GLUCOSE <-> Cpd-8540 + UDP | cytosol | 2.4.1.112 | - | -
protein_rxn: Protein biosynthesis | 0.5 L-Alanine + 0.25 L-Arginine + 0.5 L-Asparagine + 0.5 L-Aspartate + 0.05 L-Cysteine + 0.25 L-Glutamine + 0.5 L-Glutamate + 0.5 Glycine + 0.05 L-Histidine + 0.5 L-Isoleucine + 0.5 L-Leucine + 0.5 L-Lysine + 0.25 L-Methionine + 0.5 L-Phenylalanine + 0.25 L-Proline + 0.5 L-Serine + 0.5 L-Threonine + 0.05 L-Tryptophan + 0.25 L-Tyrosine + 0.5 L-Valine + H2O + 20 ATP -> Protein biosynthesis + 20 ADP + 20 Phosphate | cytosol | - | - | -
biomass_GmNeg: Biomass Reaction | 0.4 Protein biosynthesis + 0.15 RNA transcription + 0.05 DNA replication + 0.05 Lipid + 0.2 Cofactor Pool + 20 H2O + 20 ATP -> Biomass + 20 ADP + 20 Phosphate | cytosol | - | - | -
rxn30247_c: aminopeptidase (met-ala) | L-met-L-ala + H2O <-> L-Alanine + L-Methionine | cytosol | - | - | -
rxn31529_c: Octanoyl [Acp] Sulfur Sulfurtransferase | 2 S + Octanoyl-ACP + S-Adenosyl-L-methionine <-> 5'-Deoxyadenosine + Lipoyl-ACP + L-Methionine + H+ | cytosol | - | rsw:MC3_06420 | -
rxn31528_c: Protein N6 Octanoyl Lysine Sulfur Sulfurtransferase | Protein N6-(octanoyl)lysine + S-Adenosyl-L-methionine + 2 S <-> Protein N6-(lipoyl)lysine + L-Methionine + H+ + 5'-Deoxyadenosine | cytosol | - | rsw:MC3_06420 | -
rxn45871_c | L-Glutamate5-semialdehyde + ADP + Phosphate -> ATP + NADPH + L-Glutamate + H+ | cytosol | - | - | -
rxn33968_c: Glutamate Synthase (Ferredoxin) | 2 L-Glutamate + 2 Oxidizedferredoxin <-> Glutamine + 2-Oxoglutarate + 2 H+ + 2 Reducedferredoxin | cytosol | 1.4.7.1 | - | -
rxn33998_c: Imidazole Glycerol Phosphate Synthase | Glutamine + phosphoribulosylformimino-AICAR-phosphate -> H2O + L-Glutamate + H+ + imidazole acetol-phosphate + AICAR | cytosol | 2.4.2.-, 4.2.1.19 | - | -
rxn34011_c: Glutamyl-tRNA Reductase | 8 ATP + 8 NADPH + 8 L-Glutamate -> 8 NADP + 8 PPi + 8 AMP + 8 L-Glutamate1-semialdehyde | cytosol | 1.2.1.70, 6.1.1.17 | - | -
rxn20617_c: Proline-Multi.C | ATP + NADPH + L-Glutamate + H+ <-> NADP + ADP + Phosphate + L-Glutamate5-semialdehyde | cytosol | - | - | -
rxn30136_c: Imidazoleglycerol-phosphate dehydratase | episterol ester, yeast-specific <-> imidazole acetol-phosphate + H2O | cytosol | - | - | -
rxn35454_c: (FeFe)-hydrogenase | 2 Reducedferredoxin + 2 H+ <-> 2 Oxidizedferredoxin + H2 | cytosol | 1.12.7.2, 1.12.99.- | atm:ANT_22050 or emi:Emin_1130 | -
rxn41598_c | 40 H2O + 40 ATP + N2 + 12 Reduced-ferredoxins <-> 40 ADP + 40 Phosphate + 2 NH3 + 26 H+ + 3 H2 + 12 Oxidized-ferredoxins | cytosol | 1.18.6.2 | - | -
rxn30778_c: RXN-1161 | Nitrite + 6 Reduced-ferredoxins <-> NH3 + 6 Oxidized-ferredoxins | cytosol | - | - | -
rxn16439_c: L-lysine:[tRNA(Ile2)]-cytidine34 ligase (AMP-forming) | [tRNA(Ile2)]-cytidine34 + L-Lysine + ATP <-> [tRNA(Ile2)]-lysidine34 + H2O + PPi + AMP | cytosol | 6.3.4.19 | rsv:Rsl_83 or rco:RC0067 or rmc:RMONA_02095 | -
rxn14132_c: [enzyme]-S-sulfanylcysteine:tRNA-uridine sulfurtransferase(ATP-hydrolysing) | tRNA uridine + C15812 + ATP <-> tRNA containing s2U + C15811 + PPi + AMP | cytosol | 2.8.1.4 | rrd:RradSPS_1358 or rco:RC0410 | -
rxn14208_c: tRNA uridine 5-carboxymethylaminomethyl modification | Glycine + 5-Formyltetrahydrofolate + AH2 + tRNA containing s2U <-> tRNA containing cnm5s2U + H2O + Tetrahydrofolate + A | cytosol | - | rco:RC1175 or rco:RC0084 or cat:CA2559_12578 or cex:CSE_14870 or mbf:BHV42_06645 or gur:Gura_4428 | -
rxn05797_c: Nadph:Acceptor Oxidoreductase | NADPH + H+ + A <-> NADP + AH2 | cytosol | 1.6.99.1 | apai:APAC_1064 | -
rxn03372_c: ATP:adenylylsulfate 3'-phosphotransferase | Adenylylselenate + ATP <-> 3'-Phosphoadenylylselenate + ADP + H+ | cytosol | 2.7.1.25 | pmob:HG718_01310 or bju:BJ6T_83700 or bsym:CIT39_26695 or sno:Snov_3279 | -
rxn03378_c: Se-Adenosylselenohomocysteine hydrolase | Se-Adenosylselenohomocysteine + H2O <-> Selenohomocysteine + Adenosine | cytosol | 3.3.1.1 | stl:stu0293 | -
rxn03431_c: rxn03431 | NA 1986 + Pyrroloquinoline-quinone -> PQQH2 + 2-Propyn-1-al | cytosol | 1.1.2.8 | ptx:ABW99_14000 | -
rxn32425_c: Cyanoglycoside glucohydrolase | Cyanoglycoside + H2O <-> Cyanohydrin + D-Glucose | cytosol | 3.2.1.21 | rco:RC1086 | -
rxn31691_c: 3-octaprenyl-4-hydroxybenzoate carboxy-lyase | 2-Octaprenylphenol + CO2 -> ADP + 3-Octaprenyl-4-hydroxybenzoate | cytosol | 4.1.1.- | rco:RC0801 or rco:RC1271 | -
rxn31692_c: R04989_c | NADPH + O2 + 2-Octaprenyl-6-methoxyphenol -> H2O + NADP + ADP + 2-Octaprenyl-6-methoxy-1,4-benzoquinone | cytosol | 1.14.13.- | rco:RC0848 or rhe:Rh054_04625 | -
rxn12059_c: Plastoquinol:oxidized-plastocyanin oxidoreductase | Plastoquinol-9 + 2 Oxidized plastocyanin <-> Plastoquinone A + 2 Reduced plastocyanin + 2 H+ | cytosol | 1.10.9.1 | thn:NK55_11380 | -
rxn11995_c: Plastoquinol:oxidized-plastocyanin oxidoreductase | Plastoquinol-1 + 2 Oxidized plastocyanin <-> Plastoquinone-1 + 2 H+ + 2 Reduced plastocyanin | cytosol | 1.10.9.1 | thn:NK55_11380 | -
rxn06522_c: Monocarboxylic acid amide amidohydrolase | Monocarboxylic acid amide + H2O <-> Carboxylic acid + NH3 | cytosol | 3.5.1.4 | vei:Veis_0353 or lagg:B0E33_10030 | -
rxn37889_c: 1.3.1.10-RXN | NADP + Acyl-[acyl-carrier protein] <-> trans-2,3-Dehydroacyl-[acyl-carrier protein] + NADPH + H+ | cytosol | 1.3.1.10, 1.3.1.104, 1.3.1.39 | rco:RC0494 | -
rxn31394_c: Udp Glucose Nad 6 Oxidoreductase | H2O + NAD + UDP-glucose -> NADH + 4 H+ + UDPglucuronate | cytosol | - | rco:RC1212 | -
rxn07241_c: Alpha-D-Glucuronate:N-Acetyl-Beta-D-Galactosaminyl-(1->4)-Beta-D-Glucuronosyl-Proteoglycan 3-Beta-Glucuronosyltransferase | N-Acetyl-beta-D-galactosaminyl-(1->4)-beta-D- glucuronosylproteoglycan + UDPglucuronate <-> beta-D-Glucuronosyl-(1->3)-N-acetyl-beta-D-galactosaminyl-(1->4)- beta-D-glucuronosylproteoglycan + UDP | cytosol | 2.4.1.226 | this:HZT40_01845 or this:HZT40_01820 | -
rxn31314_c: Starch Synthase | ADPglucose <-> ADP + Amylose | cytosol | 2.4.1.21 | mpy:Mpsy_0733 | -
rxn31229_c: 1,4-alpha-glucan branching enzyme / starch branching enzyme class II (SBE2-1) | 2 Amylose <-> Starch | cytosol | 2.4.1.18 | far:ABE41_012865 | -
rxn33894_c: ADP Glucose Pyrophosphorylase | 50 ATP + 50 Glucose-1-phosphate <-> 50 ADP + 50 PPi + Starch | cytosol | 2.7.7.27 | - | -
rxn30984_c: RXN0-5181 | H2O + 6 Amylose <-> Maltohexaose | cytosol | - | - | -
rxn08024_c: alpha-amylase | Amylose <-> Maltohexaose | cytosol | - | - | -
rxn11663_c: 4-(phosphonooxy)threonine:NAD oxidoreductase | NAD + 4-(Phosphonooxy)-threonine -> NADH + CO2 + 3-Amino-2-oxopropyl phosphate | cytosol | 1.1.1.262 | rhj:HZY79_12550 | -
rxn35518_c: Aconitate Hydratase, Glyoxysome | Citrate <-> Isocitrate | cytosol | 4.2.1.3 | rco:RC1233 | -
rna_rxn: RNA transcription | 0.5 CTP + 0.5 UTP + 2 ATP + 0.5 GTP + H2O -> RNA transcription + 2 ADP + 2 Phosphate + PPi | cytosol | - | - | -
rxn09180_c: protoporphyrinogen oxidase (anaerobic) | 3 Fumarate + ProtoporphyrinogenIX <-> 3 Succinate + Protoporphyrin | cytosol | 1.3.3.4 | - | -
rxn12990_c: Ferrochelatase, mitochondrial | Protoporphyrin <-> Heme | cytosol | - | - | -
rxn31460_c: Butyryl [Acyl Carrier Protein] Malonyl [Acyl Carrier Protein] C Acyltransferase Decarboxylating | 18 H+ + 15 Butyryl-ACP + 4 Malonyl-acyl-carrierprotein- <-> 4 CO2 + 4 3-Oxohexanoyl-[acp] + 15 ACP | cytosol | - | - | -
rxn14402_c: acyl-ACP:1-acyl-sn-glycerol-3-phosphate 2-O-acyltransferase | Acyl-[acyl-carrier protein] + 1-Acyl-sn-glycerol 3-phosphate <-> 1,2-diacyl-sn-glycerol 3-phosphate + ACP | cytosol | 2.3.1.51 | rri:A1G_04025 | -
rxn10109_c: Phosphatidic acid synthase (Ecoli) | Octadecenoyl-ACP + Glycerol-3-phosphate + 0.04 Myristoyl-ACP + 0.14 Hexadecenoyl-ACP + 0.72 Palmitoyl-ACP + 0.1 Tetradecenoyl-ACP <-> 1,2-diacyl-sn-glycerol 3-phosphate + 2 ACP | cytosol | - | - | -
rxn07123_c: glycoprotein-phosphatidylinositol phosphatidohydrolase | H2O <-> 1,2-diacyl-sn-glycerol 3-phosphate | cytosol | 3.1.4.50 | - | -
rxn08084_c: 1-tetradecanoyl-sn-glycerol 3-phosphate O-acyltransferase (n-C14:0) | 1-tetradecanoyl-sn-glycerol 3-phosphate + H+ + Myristoyl-ACP <-> 1,2-ditetradecanoyl-sn-glycerol 3-phosphate + ACP | cytosol | 2.3.1.51 | - | -
rxn43204_c | ATP + L-Threonine + ACP <-> PPi + AMP | cytosol | - | - | -
rxn09432_c: fatty-acyl-ACP synthase (n-C16:0ACP), mitochondrial | 2 NADPH + H+ + Myristoyl-ACP + Malonyl-acyl-carrierprotein- <-> Palmitoyl-ACP + H2O + 2 NADP + CO2 + ACP | cytosol | - | - | -
rxn09430_c: fatty-acyl-ACP synthase (n-C16:1ACP), mitochondrial | 3 NADPH + O2 + 2 H+ + Myristoyl-ACP + Malonyl-acyl-carrierprotein- <-> Hexadecenoyl-ACP + 3 H2O + 3 NADP + CO2 + ACP | cytosol | - | - | -
rxn45209_c | ATP + ocdca + ACP <-> PPi + AMP | cytosol | - | - | -
rxn12931_c: [Acyl-carrier-protein] acetyltransferase | CoA + Decanoyl-ACP <-> Decanoyl-CoA + ACP | cytosol | - | - | -
rxn09548_c: glycerol 3-phosphate acyltransferase (glycerol 3-phosphate), yeast-specific | 0.05 strcoa + 0.06 Lauroyl-CoA + 0.1 Myristoyl-CoA + 0.02 Decanoyl-CoA + 0.17 Hexadecenoyl-CoA + 0.09 Octadecynoyl-CoA + 0.24 Octadecenoyl-CoA + Glycerol-3-phosphate + 0.27 Palmitoyl-CoA <-> CoA + 0.01 1-Acyl-sn-glycerol 3-phosphate | cytosol | - | - | -
rxn08547_c: glycerol-3-phosphate acyltransferase (C14:0) | Glycerol-3-phosphate + Myristoyl-ACP <-> ACP + 1-tetradecanoyl-sn-glycerol 3-phosphate | cytosol | 2.3.1.15 | - | -
rxn11197_c: acyl carrier protein phosphodiesterase | H2O + ACP <-> Phosphopantetheine | cytosol | - | - | -
rxn12933_c: [Acyl-carrier-protein] acetyltransferase | CoA + Dodecanoyl-ACP <-> Lauroyl-CoA + ACP | cytosol | - | - | -
rxn10203_c: myristoyl-glycerol-3-phosphate O-acyltransferase | Glycerol-3-phosphate + Myristoyl-CoA <-> CoA + 1-tetradecanoyl-sn-glycerol 3-phosphate | cytosol | 2.3.1.15 | - | -
rxn08295_c: diacylglycerol kinase (n-C14:0) | 1,2-Diacyl-sn-glycerol ditetradecanoyl + ATP <-> ADP + 1,2-ditetradecanoyl-sn-glycerol 3-phosphate | cytosol | 2.7.1.107 | - | -
rxn08200_c: CDP-Diacylglycerol pyrophostatase (n-C14:0) | CDP-1,2-ditetradecanoylglycerol + H2O <-> CMP + H+ + 1,2-ditetradecanoyl-sn-glycerol 3-phosphate | cytosol | 3.6.1.26 | - | -
rxn47591_c | NAD <-> Nicotinamide + N1-(beta-D-ribosyl)adenosine 5'(P1),5''(P2)-cyclic diphosphate | cytosol | - | - | -
cofactor_rxn: Cofactor Pool | 0.005 PAN + 0.005 Mn2+ + 0.005 Mg + 0.005 Na+ + 0.005 Ca2+ + 0.005 K+ + 0.005 BIOT + 0.005 Pyridoxol + 0.005 Folate + 0.005 Nicotinamide + 0.005 ABEE + 0.005 Riboflavin + 0.005 Thiamin + 0.005 Co2+ + 0.005 Fe2+ + 0.005 Cl- + 0.005 Acetyl-CoA + 0.0005 CoA + 0.0005 FAD + 0.005 NAD + 0.005 NADH + 0.005 NADP + 0.005 NADPH + 0.005 ATP + 0.005 ADP + 0.5 Phosphate + 0.005 PPi + 0.005 GTP + 0.005 GDP -> Cofactor Pool | cytosol | - | - | -
rxn47816_c | H2O + N1-(beta-D-ribosyl)adenosine 5'(P1),5''(P2)-cyclic diphosphate <-> 3 H+ + Phosphoribosyl-AMP | cytosol | - | - | -
rxn09111_c: Phosphatidylglycerol synthase (n-C16:0) | CDP-1,2-dihexadecanoylglycerol + Glycerol-3-phosphate <-> Phosphatidylglycerophosphate dihexadecanoyl + CMP | cytosol | 2.7.8.5 | - | -
lipid_rxn: Lipid composition | 0.005 Phosphatidylglycerol dioctadecanoyl + 0.005 Diglucosyl-1,2 dipalmitoylglycerol + 0.005 Monoglucosyl-1,2 dipalmitoylglycerol + 0.005 Phosphatidylglycerophosphate ditetradecanoyl + 0.005 Phosphatidylglycerophosphate dihexadecanoyl + 0.005 Diglucosyl-1,2 dimyristoylglycerol + 0.005 Monoglucosyl-1,2 dimyristoylglycerol -> Lipid | cytosol | - | - | -
rxn34160_c: JM_Cre_737 | <-> ATP + ADP | cytosol | - | - | -
rxn13846_c: (3R)-3-Hydroxypalmitoyl-[acyl-carrier-protein] hydro-lyase | HMA <-> Tetradecenoyl-ACP + H2O | cytosol | - | - | -
rxn09109_c: Phosphatidylglycerol synthase (n-C14:0) | CDP-1,2-ditetradecanoylglycerol + Glycerol-3-phosphate <-> CMP + Phosphatidylglycerophosphate ditetradecanoyl | cytosol | 2.7.8.5 | - | -
rxn09102_c: phosphatidylglycerol phosphate phosphatase (n-C14:0) | Phosphatidylglycerophosphate ditetradecanoyl + H2O <-> Phosphatidylglycerol ditetradecanoyl + Phosphate + H+ | cytosol | 3.1.3.27 | - | -
rxn09159_c: Phospholipase A2 (phosphatidylglycerol, n-C14:0) (periplasm) | H2O + Phosphatidylglycerol ditetradecanoyl <-> Myristic acid + 1-Acyl-sn-glycero-3-phosphoglycerol tetradecanoyl + H+ | cytosol | 3.1.1.4 | - | -
rxn08811_c: Lysophospholipase L1 (2-acylglycerophosphoglycerol, n-C14:0) (periplasm) | 1-Acyl-sn-glycero-3-phosphoglycerol tetradecanoyl + H2O <-> Glycerophosphoglycerol + H+ + Myristic acid | cytosol | 3.1.1.5 | - | -
rxn08815_c: Lysophospholipase L1 (2-acylglycerophosphoglycerol, n-C18:0) (periplasm) | 1-Acyl-sn-glycero-3-phosphoglycerol octadecanoyl + H2O <-> ocdca + H+ + Glycerophosphoglycerol | cytosol | 3.1.1.5 | - | -
rxn09163_c: Phospholipase A2 (phosphatidylglycerol, n-C18:0) (periplasm) | H2O + Phosphatidylglycerol dioctadecanoyl <-> H+ + ocdca + 1-Acyl-sn-glycero-3-phosphoglycerol octadecanoyl | cytosol | 3.1.1.4 | - | -
rxn13255_c: episterol ester hydrolase, yeast-specific | H2O + 0.01 episterol ester, yeast-specific <-> 0.01 Episterol + 0.01 hexacosanoate + H+ + 0.02 Palmitate + 0.03 ocdca + 0.015 Myristic acid + 0.655 hexadecenoate + 0.27 octadecenoate | cytosol | - | - | -
rxn39080_c: fatty-acid--CoA ligase (hexadecenoate) | hexadecenoate + ATP + CoA <-> PPi + AMP + Hexadecenoyl-CoA | cytosol | - | - | -
rxn10663_c: Fatty acid oxidation (n-C16:1) | 7 H2O + ATP + 7 NAD + 8 CoA + 6 FAD + hexadecenoate <-> 7 NADH + PPi + AMP + 8 Acetyl-CoA + 8 H+ + 6 FADH2 | cytosol | - | - | -
rxn15527_c: acyl-CoA:malonyl-CoA C-acyltransferase(decarboxylating, oxoacyl- and enoyl-reducing and thioester-hydrolysing) | NADPH + Acetyl-CoA + H+ + Malonyl-CoA <-> 2 H2O + 2 NADP + 2 CoA + 2 CO2 + Higher fatty acid | cytosol | 2.3.1.85 | - | -
rxn10643_c: Fatty acid oxidation (octadecenoate) | octadecenoate + 8 H2O + ATP + 8 NAD + 9 CoA + 7 FAD <-> 8 NADH + PPi + AMP + 9 Acetyl-CoA + 9 H+ + 7 FADH2 | cytosol | - | - | -
rxn09448_c: fatty-acid--CoA ligase (octadecenoate) | ATP + CoA + octadecenoate <-> PPi + AMP + Octadecenoyl-CoA | cytosol | - | - | -
rxn09457_c: Oleoyl-CoA desaturase (n-C18:1CoA -> n-C18:2CoA) | NADPH + O2 + H+ + Octadecenoyl-CoA <-> 2 H2O + NADP + Octadecynoyl-CoA | cytosol | - | - | -
rxn15366_c: R02818 | L-Cysteine -> L-Serine | cytosol | - | - | -
rxn31730_c: L-serine:tRNASec ligase (AMP-forming) | tRNA(Sec) + ATP + L-Serine <-> L-Seryl-tRNA(Sec) + 2 ADP + PPi + AMP | cytosol | 6.1.1.11 | rco:RC1216 | -
rxn18910_c: Sodium Pump | 3 Na+ [extracellular] + H2O [extracellular] + ATP [cytosol] + 2 K+ [extracellular] <-> ADP [cytosol] + Phosphate [cytosol] + H+ [cytosol] + 2 K+ [cytosol] + 3 Na+ [cytosol] | several | 3.6.3.9, 7.2.2.l | - | -
rxn13143_c: Threonine dehydrogenase | H2O + NAD + L-Threonine <-> NADH + Acetate + Glycine + 2 H+ | cytosol | - | - | -
rxn26045_c: RXN0-3261 | General-Protein-Substrates <-> Peptides + L-Arginine | cytosol | 3.4.11.- | - | -
rxn18158_c: Flavastacin | H2O + General-Protein-Substrates <-> 2 Peptides | cytosol | 3.4.24.-, 3.4.24.76 | - | -
rxn00613_c: sn-glycerol-3-phosphate:NADP+ 1-oxidoreductase | NADP + Glycerol-3-phosphate <-> Glyceraldehyde3-phosphate + NADPH + H+ | cytosol | 1.1.1.177 | - | -
rxn05263_c: Minor Teichoic Acid Synthesis (N=30) | 30 H2O + 30 UDP-glucose + 30 UDP-N-acetyl-D-galactosamine <-> tcam + 30 UDP + 60 H+ + 30 UMP | cytosol | - | - | -
rxn10197_c: TECA4S | H2O + 30 UDP-glucose + 30 UDP-N-acetyl-D-galactosamine <-> 30 UDP + 30 H+ + 30 UMP + tcam | cytosol | - | - | -
rxn12071_c: rxn12071 | Cadaverine <-> Lupanine | cytosol | - | - | -
rxn11258_c: para-aminobenzoate synthetase component II | L-Glutamine + Chorismate -> Pyruvate + L-Glutamate + H+ + ABEE | cytosol | - | - | -
rxn05284_c: UGT2_BS | 3 UDP-glucose + 0.01 1,2-Diacyl-sn-glycerol <-> 0.01 t12dg_BS + 3 UDP + 3 H+ | cytosol | - | - | -
rxn12669_c: UDP-glucosyltransferase (triglucosyl) | UDP-glucose + d12dg_BS <-> t12dg_BS + UDP + H+ | cytosol | - | - | -
dna_rxn: DNA replication | dATP + 0.5 dCTP + TTP + 0.5 dGTP + 4 ATP + H2O -> DNA replication + 4 ADP + 4 Phosphate + PPi | cytosol | - | - | -
rxn10281_c: myristoyl-UDP-glucosyltransferase (monoglucosyl) | UDP-glucose + 1,2-Diacyl-sn-glycerol ditetradecanoyl <-> UDP + Monoglucosyl-1,2 dimyristoylglycerol | cytosol | - | - | -
rxn10272_c: myristoyl-UDP-glucosyltransferase (diglucosyl) | Monoglucosyl-1,2 dimyristoylglycerol + UDP-glucose <-> Diglucosyl-1,2 dimyristoylglycerol + UDP | cytosol | - | - | -
rxn04897_c: 2-(S-Glutathionyl)acetyl chloride:glutathione R-transferase | GSH + 2-(S-Glutathionyl)acetyl chloride <-> 2-(S-Glutathionyl)acetyl glutathione | cytosol | 2.5.1.18 | - | -
rxn09071_c: pyridoxine 5'-phosphate oxidase (anaerboic | NAD + Pyridoxine phosphate <-> NADH + Pyridoxal phosphate + H+ | cytosol | - | - | -
rxn11204_c: Aminotransferase | L-Tryptophan + 4-methylthio 2-oxobutyrate -> L-Methionine + p-hydroxyphenylpyruvate | cytosol | - | - | -
rxn12667_c: UDP-glucosyltransferase (monoglucosyl) | UDP-glucose + 1,2-Diacyl-sn-glycerol <-> UDP + H+ + m12dg_BS | cytosol | - | - | -
rxn12668_c: UDP-glucosyltransferase (diglucosyl) | m12dg_BS + UDP-glucose <-> d12dg_BS + UDP + H+ | cytosol | - | - | -
rxn10737_c: CDP diacylglycerol inositon 3-phosphatidyltransferase | L-Inositol + CDP-1,2-dihexadecanoylglycerol <-> CMP + H+ + 1-Phosphatidyl-myo-inositol | cytosol | - | - | -
rxn10633_c: phospholipase C | H2O + 1-Phosphatidyl-myo-inositol <-> 1,2-Diacyl-sn-glycerol dihexadecanoyl + H+ + Inositol 1-phosphate | cytosol | - | - | -
rxn10280_c: palmitoyl-UDP-glucosyltransferase (monoglucosyl) | UDP-glucose + 1,2-Diacyl-sn-glycerol dihexadecanoyl <-> UDP + Monoglucosyl-1,2 dipalmitoylglycerol | cytosol | - | - | -
rxn10271_c: palmitoyl-UDP-glucosyltransferase (diglucosyl) | UDP-glucose + Monoglucosyl-1,2 dipalmitoylglycerol <-> UDP + Diglucosyl-1,2 dipalmitoylglycerol | cytosol | - | - | -
rxn01272_c: Nicotinate-nucleotide:dimethylbenzimidazole | Dimethylbenzimidazole -> Riboflavin | cytosol | - | - | -
rxn12868_c: Biotin synthase | H2O + ATP + 2 NAD + H2S + Dethiobiotin -> 2 NADH + PPi + AMP + 3 H+ + BIOT | cytosol | - | - | -
rxn34014_c: RXN-13191 | 3 NADPH + 3 O2 + 2 H+ + Mg-Protoporphyrin IX 13-monomethyl ester <-> 5 H2O + 3 NADP + Divinylprotochlorophyllide | cytosol | 1.14.13.81 | - | -